Ribosome - Chlamydia trachomatis IU824
KEGG pathway ctri03010
Organism: Chlamydia trachomatis IU824 (Prokaryotes > Bacteria > Chlamydiota > Chlamydia)
Derived from the reference map by orthology, which does not show that the pathway is active here.
Class: Genetic Information Processing > Translation

## Genes
* rpsA (BN197_0991): SSU ribosomal protein S1P [K02945]
* rpsB (BN197_6901): SSU ribosomal protein S2 [K02967]
* rpsC (BN197_5301): SSU ribosomal protein S3P [K02982]
* rpsD (BN197_6351): SSU ribosomal protein S4P [K02986]
* rpsE (BN197_5201): SSU ribosomal protein S5P [K02988]
* rpsF (BN197_8121): SSU ribosomal protein S6P [K02990]
* rpsG (BN197_4441): SSU ribosomal protein S7P [K02992]
* rpsH (BN197_5231): SSU ribosomal protein S8P [K02994]
* rpsI (BN197_1271): SSU ribosomal protein S9P [K02996]
* rpsJ (BN197_4421): SSU ribosomal protein S10P [K02946]
* rpsK (BN197_5161): SSU ribosomal protein S11P [K02948]
* rpsL (BN197_4451): SSU ribosomal protein S12P [K02950]
* rpsM (BN197_5171): SSU ribosomal protein S13P [K02952]
* rpsN (BN197_7971): SSU ribosomal protein S14P [K02954]
* rpsO (BN197_8561): SSU ribosomal protein S15P [K02956]
* rpsP (BN197_0261): SSU ribosomal protein S16P [K02959]
* rpsQ (BN197_5271): SSU ribosomal protein S17P [K02961]
* rpsR (BN197_8131): SSU ribosomal protein S18 [K02963]
* rpsS (BN197_5321): SSU ribosomal protein S19P [K02965]
* rpsT (BN197_6261): SSU ribosomal protein S20P [K02968]
* rpsU (BN197_3451): SSU ribosomal protein S21P [K02970]
* rplA (BN197_3181): LSU ribosomal protein L1P [K02863]
* rplB (BN197_5331): LSU ribosomal protein L2P [K02886]
* rplC (BN197_5361): LSU ribosomal protein L3P [K02906]
* rplD (BN197_5351): LSU ribosomal protein L1E [K02926]
* rplE (BN197_5241): LSU ribosomal protein L5P [K02931]
* rplF (BN197_5221): LSU ribosomal protein L6P [K02933]
* rplL (BN197_3161): LSU ribosomal protein L12P (L7/L12) [K02935]
* rplI (BN197_8141): LSU ribosomal protein L9 [K02939]
* rplJ (BN197_3171): LSU ribosomal protein L10P [K02864]
* rplK (BN197_3191): LSU ribosomal protein L11P [K02867]
* rplM (BN197_1261): LSU ribosomal protein L13P [K02871]
* rplN (BN197_5261): LSU ribosomal protein L14P [K02874]
* rplO (BN197_5191): LSU ribosomal protein L15P [K02876]
* rplP (BN197_5291): LSU ribosomal protein L16P [K02878]
* rplQ (BN197_5141): LSU ribosomal protein L17P [K02879]
* rplR (BN197_5211): LSU ribosomal protein L18P [K02881]
* rplS (BN197_0281): LSU ribosomal protein L19P [K02884]
* rplT (BN197_8481): LSU ribosomal protein L20P [K02887]
* rplU (BN197_4241): LSU ribosomal protein L21P [K02888]
* rplV (BN197_5311): LSU ribosomal protein L22P [K02890]
* rplW (BN197_5341): LSU ribosomal protein L23P [K02892]
* rplX (BN197_5251): LSU ribosomal protein L24P [K02895]
* rplY (BN197_8101): LSU ribosomal protein L25 [K02897]
* rpmA (BN197_4231): LSU ribosomal protein L27P [K02899]
* rpmB (BN197_0871): LSU ribosomal protein L28P [K02902]
* rpmC (BN197_5281): LSU ribosomal protein L29P [K02904]
* rpmE (BN197_0221): LSU ribosomal protein L31P [K02909]
* rpmF (BN197_8221): LSU ribosomal protein L32 [K02911]
* rpmG (BN197_1511): LSU ribosomal protein L33P [K02913]
* rnpA_1 (BN197_7951): ribonuclease P protein component [K02914]
* rpmI (BN197_8471): LSU ribosomal protein L35P [K02916]
* rpmJ (BN197_7961): LSU ribosomal protein L36P [K02919]
* 16S_rRNA (BN197_7492): 16S small subunit ribosomal RNA [K01977]
* 16S_rRNA (BN197_7592): 16S small subunit ribosomal RNA [K01977]
* 23S_rRNA (BN197_7493): 23S large subunit ribosomal RNA [K01980]
* 23S_rRNA (BN197_7593): 23S large subunit ribosomal RNA [K01980]
* 5S_rRNA (BN197_7494): 5S ribosomal RNA [K01985]
* 5S_rRNA (BN197_7594): 5S ribosomal RNA [K01985]
